SRR9275534.asm1 (Gibbons-Lab/2021_microbiome_course_data): Transport, Inner Membrane (part 1 of 2)
Organism: an organism or community that the file does not name
204 reactions and 69 genes.
The model file names no subsystems; reactions are grouped by the subsystem or pathway that their identifiers have in BiGG, VMH, KEGG or MetaCyc, so a group may be only a fragment of its pathway.

- 1,2-Diacyl-sn-glycerol (didodecanoyl, n-C12:0) [periplasm] → 1,2-Diacyl-sn-glycerol (didodecanoyl, n-C12:0) [cytosol]. 1,2 diacylglycerol transport via flipping (periplasm to cytoplasm, n-C12:0), no gene assigned.
- 1,2-Diacyl-sn-glycerol (ditetradecanoyl, n-C14:0) [periplasm] → 1,2-Diacyl-sn-glycerol (ditetradecanoyl, n-C14:0) [cytosol]. 1,2 diacylglycerol transport via flipping (periplasm to cytoplasm, n-C14:0), no gene assigned.
- 1,2-Diacyl-sn-glycerol (ditetradec-7-enoyl, n-C14:1) [periplasm] → 1,2-Diacyl-sn-glycerol (ditetradec-7-enoyl, n-C14:1) [cytosol]. 1,2 diacylglycerol transport via flipping (periplasm to cytoplasm, n-C14:1), no gene assigned.
- 1,2-Diacyl-sn-glycerol (dihexadecanoyl, n-C16:0) [periplasm] → 1,2-Diacyl-sn-glycerol (dihexadecanoyl, n-C16:0) [cytosol]. 1,2 diacylglycerol transport via flipping (periplasm to cytoplasm, n-C16:0), no gene assigned.
- 1,2-Diacyl-sn-glycerol (dihexadec-9-enoyl, n-C16:1) [periplasm] → 1,2-Diacyl-sn-glycerol (dihexadec-9-enoyl, n-C16:1) [cytosol]. 1,2 diacylglycerol transport via flipping (periplasm to cytoplasm, n-C16:1), no gene assigned.
- 1,2-Diacyl-sn-glycerol (dioctadecanoyl, n-C18:0) [periplasm] → 1,2-Diacyl-sn-glycerol (dioctadecanoyl, n-C18:0) [cytosol]. 1,2 diacylglycerol transport via flipping (periplasm to cytoplasm, n-C18:0), no gene assigned.
- 1,2-Diacyl-sn-glycerol (dioctadec-11-enoyl, n-C18:1) [periplasm] → 1,2-Diacyl-sn-glycerol (dioctadec-11-enoyl, n-C18:1) [cytosol]. 1,2 diacylglycerol transport via flipping (periplasm to cytoplasm, n-C18:1), no gene assigned.
- (R)-Propane-1,2-diol [periplasm] ⇌ (R)-Propane-1,2-diol [cytosol]. (R)-Propane-1,2-diol facilitated transport (periplasm), encoded by k141_181_104.
- (S)-Propane-1,2-diol [periplasm] ⇌ (S)-Propane-1,2-diol [cytosol]. (S)-Propane-1,2-diol facilitated transport (periplasm), encoded by k141_181_104.
- 2,5-diketo-D-gluconate [periplasm] + H+ [periplasm] → 2,5-diketo-D-gluconate [cytosol] + H+ [cytosol]. 2 5 diketo D gluconate transport via proton symport  reversible  periplasm, no gene assigned.
- 2-Acyl-sn-glycero-3-phosphoethanolamine (n-C12:0) [periplasm] → 2-Acyl-sn-glycero-3-phosphoethanolamine (n-C12:0) [cytosol]. 2-Acyl-sn-glycero-3-phosphoethanolamine (n-C12:0) transporter via facilitated diffusion (periplasm), no gene assigned.
- 2-Acyl-sn-glycero-3-phosphoethanolamine (n-C14:0) [periplasm] → 2-Acyl-sn-glycero-3-phosphoethanolamine (n-C14:0) [cytosol]. 2-Acyl-sn-glycero-3-phosphoethanolamine (n-C14:0) transporter via facilitated diffusion (periplasm), no gene assigned.
- 2-Acyl-sn-glycero-3-phosphoethanolamine (n-C14:1) [periplasm] → 2-Acyl-sn-glycero-3-phosphoethanolamine (n-C14:1) [cytosol]. 2-Acyl-sn-glycero-3-phosphoethanolamine (n-C14:1) transporter via facilitated diffusion (periplasm), no gene assigned.
- 2-Acyl-sn-glycero-3-phosphoethanolamine (n-C16:0) [periplasm] → 2-Acyl-sn-glycero-3-phosphoethanolamine (n-C16:0) [cytosol]. 2-Acyl-sn-glycero-3-phosphoethanolamine (n-C16:0) transporter via facilitated diffusion (periplasm), no gene assigned.
- 2-Acyl-sn-glycero-3-phosphoethanolamine (n-C16:1) [periplasm] → 2-Acyl-sn-glycero-3-phosphoethanolamine (n-C16:1) [cytosol]. 2-Acyl-sn-glycero-3-phosphoethanolamine (n-C16:1) transporter via facilitated diffusion (periplasm), no gene assigned.
- 2-Acyl-sn-glycero-3-phosphoethanolamine (n-C18:0) [periplasm] → 2-Acyl-sn-glycero-3-phosphoethanolamine (n-C18:0) [cytosol]. 2-Acyl-sn-glycero-3-phosphoethanolamine (n-C18:0) transporter via facilitated diffusion (periplasm), no gene assigned.
- 2-Acyl-sn-glycero-3-phosphoethanolamine (n-C18:1) [periplasm] → 2-Acyl-sn-glycero-3-phosphoethanolamine (n-C18:1) [cytosol]. 2-Acyl-sn-glycero-3-phosphoethanolamine (n-C18:1) transporter via facilitated diffusion (periplasm), no gene assigned.
- 2-Acyl-sn-glycero-3-phosphoglycerol (n-C12:0) [periplasm] → 2-Acyl-sn-glycero-3-phosphoglycerol (n-C12:0) [cytosol]. 2-Acyl-sn-glycero-3-phosphoglycerol (n-C12:0) transporter via facilitated diffusion (periplasm), no gene assigned.
- 2-Acyl-sn-glycero-3-phosphoglycerol (n-C14:1) [periplasm] → 2-Acyl-sn-glycero-3-phosphoglycerol (n-C14:1) [cytosol]. 2-Acyl-sn-glycero-3-phosphoglycerol (n-C14:1) transporter via facilitated diffusion (periplasm), no gene assigned.
- 2-Acyl-sn-glycero-3-phosphoglycerol (n-C16:1) [periplasm] → 2-Acyl-sn-glycero-3-phosphoglycerol (n-C16:1) [cytosol]. 2-Acyl-sn-glycero-3-phosphoglycerol (n-C16:1) transporter via facilitated diffusion (periplasm), no gene assigned.
- 2-Acyl-sn-glycero-3-phosphoglycerol (n-C18:1) [periplasm] → 2-Acyl-sn-glycero-3-phosphoglycerol (n-C18:1) [cytosol]. 2-Acyl-sn-glycero-3-phosphoglycerol (n-C18:1) transporter via facilitated diffusion (periplasm), no gene assigned.
- 2-Dehydro-D-gluconate [periplasm] + H+ [periplasm] → 2-Dehydro-D-gluconate [cytosol] + H+ [cytosol]. 2 ketogluconate transporter, no gene assigned.
- 4 Oxopentanoate [periplasm] + Sodium [periplasm] → 4 Oxopentanoate [cytosol] + Sodium [cytosol]. 4 Oxopentanoate transport via Na symport, no gene assigned.
- Acetaldehyde [periplasm] ⇌ Acetaldehyde [cytosol]. Acetaldehyde reversible transport (periplasm), spontaneous (no gene).
- N-Acetyl-D-glucosamine [periplasm] + Phosphoenolpyruvate [cytosol] → N-Acetyl-D-glucosamine 6-phosphate [cytosol] + Pyruvate [cytosol]. N-Acetyl-D-glucosamine transport via PEP:Pyr PTS  (periplasm), encoded by k141_50_41.
- Adenosine [periplasm] + H+ [periplasm] → Adenosine [cytosol] + H+ [cytosol]. Adenosine transport in via proton symport (periplasm), encoded by k141_190_86.
- L-Alanine [periplasm] + ATP [cytosol] + H2O [cytosol] → ADP [cytosol] + L-Alanine [cytosol] + H+ [cytosol] + Phosphate [cytosol]. L-alanine transport via ABC system (periplasm), encoded by k141_241_16 or (k141_190_90 and k141_241_16).
- L-Alanine [periplasm] + H+ [periplasm] → L-Alanine [cytosol] + H+ [cytosol]. L-alanine transport in via proton symport (periplasm), encoded by k141_125_74.
- L-Alanine [periplasm] + Sodium [periplasm] → L-Alanine [cytosol] + Sodium [cytosol]. L-alanine transport in via sodium symport (periplasm), encoded by k141_296_57.
- Ampicillin [periplasm] → Ampicillin [cytosol]. Ampicilin transport  periplasm, no gene assigned.
- L-Arabinose [periplasm] + H+ [periplasm] → L-Arabinose [cytosol] + H+ [cytosol]. L-arabinose transport via proton symport (periplasm), encoded by k141_245_68.
- Agmatine [cytosol] + L-Arginine [periplasm] ⇌ Agmatine [periplasm] + L-Arginine [cytosol]. Arginine/agmatine antiport (periplasm), no gene assigned.
- L-Arginine [periplasm] + ATP [cytosol] + H2O [cytosol] → ADP [cytosol] + L-Arginine [cytosol] + H+ [cytosol] + Phosphate [cytosol]. L-arginine transport via ABC system (periplasm) (EC 3.6.3.21), encoded by k141_112_15 or k141_328_99 or k141_79_7.
- L-Aspartate [periplasm] + ATP [cytosol] + H2O [cytosol] → ADP [cytosol] + L-Aspartate [cytosol] + H+ [cytosol] + Phosphate [cytosol]. L-aspartate transport via ABC system (periplasm) (EC 3.6.3.21), encoded by k141_112_15 or k141_182_38 or k141_241_18 or k141_79_7.
- L-Aspartate [periplasm] ⇌ L-Aspartate [cytosol]. L-aspartate uptake via facillitated diffusion, encoded by k141_127_45.
- L-Aspartate [periplasm] + Succinate [cytosol] ⇌ L-Aspartate [cytosol] + Succinate [periplasm]. Succinate:aspartate antiporter (periplasm), encoded by k141_65_35.
- Succinate [periplasm] ⇌ Succinate [cytosol]. Succinate transport via diffusion in (periplasm), encoded by k141_127_45.
- Fumarate [periplasm] + Succinate [cytosol] ⇌ Fumarate [cytosol] + Succinate [periplasm]. Succinate:fumarate antiporter (periplasm), encoded by k141_65_35.
- Fumarate [periplasm] ⇌ Fumarate [cytosol]. Fumarate transport via diffusion in (periplasm), encoded by k141_127_45.
- 3 H+ [periplasm] + Succinate [periplasm] → 3 H+ [cytosol] + Succinate [cytosol]. Succintate transport via proton symport (3 H) (periplasm), encoded by k141_65_35.
- L-Malate [periplasm] + Succinate [cytosol] ⇌ L-Malate [cytosol] + Succinate [periplasm]. Succinate:malate antiporter (periplasm), encoded by k141_65_35.
- Succinate [cytosol] + D-tartrate [periplasm] ⇌ Succinate [periplasm] + D-tartrate [cytosol]. Succinate:D-tartrate antiporter (periplasm), encoded by k141_65_35.
- D-tartrate [periplasm] ⇌ D-tartrate [cytosol]. D Tartrate facilitated transport periplasm, encoded by k141_190_94.
- L-Aspartate [periplasm] + 3 H+ [periplasm] → L-Aspartate [cytosol] + 3 H+ [cytosol]. L-asparate transport via proton symport (3 H) (periplasm), encoded by k141_65_35.
- ATP [cytosol] + Calcium [periplasm] + H2O [cytosol] → ADP [cytosol] + Calcium [cytosol] + H+ [cytosol] + Phosphate [cytosol]. Calcium transport via ABC system (periplasm) (EC 3.6.3.8), encoded by k141_286_11.
- Chloramphenicol [periplasm] → Chloramphenicol [cytosol]. Chloramphenicol transport via diffusion  periplasm to cytosol, no gene assigned.
- CO2 [periplasm] ⇌ CO2 [cytosol]. CO2 transporter via diffusion (periplasm), spontaneous (no gene).
- ATP [cytosol] + L-Carnitine [periplasm] + H2O [cytosol] → ADP [cytosol] + L-Carnitine [cytosol] + H+ [cytosol] + Phosphate [cytosol]. L-carnitine transport via ABC system (periplasm), encoded by k141_270_83.
- ATP [cytosol] + Copper [periplasm] + H2O [cytosol] → ADP [cytosol] + Copper [cytosol] + H+ [cytosol] + Phosphate [cytosol]. Copper transport via ABC system (periplasm) (EC 3.6.3.4), encoded by k141_238_70 or k141_46_92.
- Cytidine [periplasm] + H+ [periplasm] → Cytidine [cytosol] + H+ [cytosol]. Cytidine transport in via proton symport (periplasm), encoded by k141_190_86.
- Carbon monoxide [periplasm] ⇌ Carbon monoxide [cytosol]. Co transport via diffusion (periplasm to cytosol), spontaneous (no gene).
- Deoxyadenosine [periplasm] + H+ [periplasm] → Deoxyadenosine [cytosol] + H+ [cytosol]. Deoxyadenosine transport in via proton symport (periplasm), encoded by k141_190_86.
- D-Alanine [periplasm] + ATP [cytosol] + H2O [cytosol] → ADP [cytosol] + D-Alanine [cytosol] + H+ [cytosol] + Phosphate [cytosol]. D-alanine transport via ABC peptide transporter, encoded by k141_296_88.
- Deoxycytidine [periplasm] + H+ [periplasm] → Deoxycytidine [cytosol] + H+ [cytosol]. Deoxycytidine transport in via proton symport (periplasm), encoded by k141_190_86.
- Deoxyguanosine [periplasm] + H+ [periplasm] → Deoxyguanosine [cytosol] + H+ [cytosol]. Deoxyguanosine transport in via proton symport (periplasm), encoded by k141_190_86.
- Deoxyinosine [periplasm] + H+ [periplasm] → Deoxyinosine [cytosol] + H+ [cytosol]. Deoxyinosine transport in via proton symport (periplasm), encoded by k141_190_86.
- Deoxyuridine [periplasm] + H+ [periplasm] → Deoxyuridine [cytosol] + H+ [cytosol]. Deoxyuridine transport in via proton symport (periplasm), encoded by k141_190_86.
- 1-deoxy-D-xylulose [periplasm] + H+ [periplasm] → 1-deoxy-D-xylulose [cytosol] + H+ [cytosol]. 1-deoxy-d-xyluose transport, no gene assigned.
- Ethanolamine [periplasm] + H+ [periplasm] → Ethanolamine [cytosol] + H+ [cytosol]. Ethanolamine transport in via proton symport, encoded by k141_46_101.
- Ethanol [periplasm] ⇌ Ethanol [cytosol]. Ethanol reversible transport via diffusion (periplasm), spontaneous (no gene).
- ATP [cytosol] + Butyrate (n-C4:0) [periplasm] + CoA [cytosol] + H+ [periplasm] → AMP [cytosol] + Butanoyl-CoA [cytosol] + H+ [cytosol] + Diphosphate [cytosol]. Fatty-acid--CoA ligase (butanoate transport via vectoral Co-A coupling), encoded by k141_208_35.
- 3-Methylbutanoic acid [periplasm] + ATP [cytosol] + CoA [cytosol] + H+ [periplasm] → AMP [cytosol] + H+ [cytosol] + Isovaleryl-CoA [cytosol] + Diphosphate [cytosol]. Fatty-acid--CoA ligase (isovalerate transport via vectoral Co-A coupling), encoded by k141_208_35.
- ATP [cytosol] + CoA [cytosol] + H+ [periplasm] + Pentanoate [periplasm] → AMP [cytosol] + H+ [cytosol] + Diphosphate [cytosol] + Pentanoyl-CoA [cytosol]. Fatty-acid--CoA ligase (pentanoate / valerate transport via vectoral Co-A coupling), encoded by k141_208_35 or k141_277_28 or k141_49_5.
- Formaldehyde [periplasm] ⇌ Formaldehyde [cytosol]. Formaldehyde transport via diffusion (periplasm), spontaneous (no gene).
- Iron (Fe3+) [periplasm] + GTP [cytosol] + H2O [cytosol] → Iron (Fe3+) [cytosol] + GDP [cytosol] + H+ [cytosol] + Phosphate [cytosol]. Iron (III) transport via ABC system (GTP) (periplasm), encoded by k141_35_9.
- ATP [cytosol] + Enterochelin [cytosol] + H2O [cytosol] → ADP [cytosol] + Enterochelin [periplasm] + H+ [cytosol] + Phosphate [cytosol]. Enterochelin transport2 via ABC system periplasm, encoded by k141_125_16.
- D-Fructose [periplasm] + Phosphoenolpyruvate [cytosol] → D-Fructose 6-phosphate [cytosol] + Pyruvate [cytosol]. Fructose transport via PEP:Pyr PTS (f6p generating) (periplasm), encoded by k141_50_41.
- D-Fructose [periplasm] + Phosphoenolpyruvate [cytosol] → D-Fructose 1-phosphate [cytosol] + Pyruvate [cytosol]. D-fructose transport via PEP:Pyr PTS (periplasm), encoded by k141_50_41.
- L-Fucose [periplasm] + H+ [periplasm] → L-Fucose [cytosol] + H+ [cytosol]. L-fucose transport via proton symport (periplasm), encoded by k141_267_5.
- Fumarate [periplasm] + 3 H+ [periplasm] → Fumarate [cytosol] + 3 H+ [cytosol]. Fumarate transport via proton symport (3 H) (periplasm), encoded by k141_65_35.
- ATP [cytosol] + D-Galactose [periplasm] + H2O [cytosol] → ADP [cytosol] + D-Galactose [cytosol] + H+ [cytosol] + Phosphate [cytosol]. D-galactose transport via ABC system (periplasm) (EC 3.6.3.17), encoded by k141_206_87 or k141_328_16.
- D-Galactose [periplasm] + H+ [periplasm] → D-Galactose [cytosol] + H+ [cytosol]. D-galactose transport in via proton symport (periplasm), encoded by k141_245_68.
- D-Glucose [periplasm] + Phosphoenolpyruvate [cytosol] → D-Glucose 6-phosphate [cytosol] + Pyruvate [cytosol]. D-glucose transport via PEP:Pyr PTS (periplasm), encoded by k141_50_41.
- D-Glucose [periplasm] + H+ [periplasm] → D-Glucose [cytosol] + H+ [cytosol]. D-glucose transport in via proton symport (periplasm), encoded by k141_104_24 or k141_245_68.
- ATP [cytosol] + L-Glutamine [periplasm] + H2O [cytosol] → ADP [cytosol] + L-Glutamine [cytosol] + H+ [cytosol] + Phosphate [cytosol]. L-glutamine transport via ABC system (periplasm) (EC 3.6.3.21), encoded by k141_182_38 or k141_79_7.
- 4-Aminobutanoate [cytosol] + L-Glutamate [periplasm] ⇌ 4-Aminobutanoate [periplasm] + L-Glutamate [cytosol]. 4-aminobutyrate/glutamate antiport (periplasm), encoded by k141_205_5.
- ATP [cytosol] + L-Glutamate [periplasm] + H2O [cytosol] → ADP [cytosol] + L-Glutamate [cytosol] + H+ [cytosol] + Phosphate [cytosol]. L-glutamate transport via ABC system (periplasm) (EC 3.6.3.21), encoded by k141_112_15 or k141_182_38 or k141_241_18 or k141_79_7.
- D-Glyceraldehyde [periplasm] ⇌ D-Glyceraldehyde [cytosol]. Glyceraldehyde facilitated diffusion (periplasm), encoded by k141_181_104.
- Glycerol [cytosol] ⇌ Glycerol [periplasm]. Glycerol transport via channel (periplasm), encoded by k141_181_104 (can also be spontaneous).
- ATP [cytosol] + Reduced glutathione [cytosol] + H2O [cytosol] → ADP [cytosol] + Reduced glutathione [periplasm] + H+ [cytosol] + Phosphate [cytosol]. Glutathione export via ABC system (cytoplasm to periplasm), encoded by k141_206_54 or k141_65_39 or k141_83_15.
- Bicarbonate [periplasm] + Sodium [periplasm] → Bicarbonate [cytosol] + Sodium [cytosol]. Bicarbonate transport (Na/HCO3 cotransport periplasme), encoded by k141_127_45.
- H2O [periplasm] ⇌ H2O [cytosol]. H2O transport via diffusion (periplasm), encoded by k141_181_104 (can also be spontaneous).
- Hydrogen [periplasm] ⇌ Hydrogen [cytosol]. Hydrogen transport diffusion (periplasm), spontaneous (no gene).
- Mercury charged 2 [periplasm] → Mercury charged 2 [cytosol]. Mercury  Hg2  transport via diffusion  periplasm to cytoplasm, no gene assigned.
- ATP [cytosol] + H2O [cytosol] + L-Histidine [periplasm] → ADP [cytosol] + H+ [cytosol] + L-Histidine [cytosol] + Phosphate [cytosol]. L-histidine transport via ABC system (periplasm) (EC 3.6.3.21), encoded by k141_112_15 or k141_241_16 or k141_328_99.
- ATP [cytosol] + H2O [cytosol] + L-Isoleucine [periplasm] → ADP [cytosol] + H+ [cytosol] + L-Isoleucine [cytosol] + Phosphate [cytosol]. L-isoleucine transport via ABC system (periplasm), encoded by k141_112_15 or k141_241_16 or k141_296_88 or (k141_190_90 and k141_241_16) or (k141_241_16 and k141_90_9).
- H+ [periplasm] + Indole [periplasm] → H+ [cytosol] + Indole [cytosol]. Indole transport via proton symport, irreversible (periplasm), encoded by k141_206_9 or (k141_201_51 and k141_206_9).
- L-alanine-D-glutamate [periplasm] + H+ [periplasm] → L-alanine-D-glutamate [cytosol] + H+ [cytosol]. L-alanyl-D-glutamate transport in via proton symport (periplasm), encoded by k141_125_74.
- L-alanine-L-glutamate [periplasm] + H+ [periplasm] → L-alanine-L-glutamate [cytosol] + H+ [cytosol]. L-alanyl-L-glutamate transport in via proton symport (periplasm), encoded by k141_125_74.
- ATP [cytosol] + H2O [cytosol] + L-Leucine [periplasm] → ADP [cytosol] + H+ [cytosol] + L-Leucine [cytosol] + Phosphate [cytosol]. L-leucine transport via ABC system (periplasm), encoded by k141_112_15 or k141_241_16 or k141_296_88 or (k141_190_90 and k141_241_16) or (k141_241_16 and k141_90_9).
- H+ [periplasm] + L-Lyxose [periplasm] → H+ [cytosol] + L-Lyxose [cytosol]. L-Lyxose transport via proton symport (periplasm), encoded by k141_112_3.
- ATP [cytosol] + H2O [cytosol] + Maltohexaose [periplasm] → ADP [cytosol] + H+ [cytosol] + Maltohexaose [cytosol] + Phosphate [cytosol]. Maltohexaose transport via ABC system (periplasm), encoded by k141_246_20.
- ATP [cytosol] + H2O [cytosol] + Maltose [periplasm] → ADP [cytosol] + H+ [cytosol] + Maltose [cytosol] + Phosphate [cytosol]. Maltose transport via ABC system (periplasm) (EC 3.6.3.19), encoded by k141_246_20.
- Maltose [periplasm] + Phosphoenolpyruvate [cytosol] → Maltose 6'-phosphate [cytosol] + Pyruvate [cytosol]. Maltose transport via PEP:Pyr PTS (periplasm), encoded by k141_50_41.
- 3 H+ [periplasm] + L-Malate [periplasm] → 3 H+ [cytosol] + L-Malate [cytosol]. Malate transport via proton symport (3 H) (periplasm), encoded by k141_65_35.
- 2(alpha-D-Mannosyl)-D-glycerate [periplasm] + Phosphoenolpyruvate [cytosol] → 2(alpha-D-Mannosyl-6-phosphate)-D-glycerate [cytosol] + Pyruvate [cytosol]. 2-O-alpha-mannosyl-D-glycerate transport via PEP:Pyr PTS (periplasm), encoded by k141_50_41.
- D-Mannose [periplasm] + Phosphoenolpyruvate [cytosol] → D-Mannose 6-phosphate [cytosol] + Pyruvate [cytosol]. D-mannose transport via PEP:Pyr PTS (periplasm), encoded by k141_50_41.
- Methanol [periplasm] ⇌ Methanol [cytosol]. Methanol reversible transport via diffusion (periplasm), spontaneous (no gene).
- H+ [periplasm] + 1-O-methyl-Beta-D-glucuronate [periplasm] → H+ [cytosol] + 1-O-methyl-Beta-D-glucuronate [cytosol]. 1-O-methyl-Beta-D-glucuronate transport via proton symport (periplasm), encoded by k141_123_2.
- ATP [cytosol] + H2O [cytosol] + L-Methionine [periplasm] → ADP [cytosol] + H+ [cytosol] + L-Methionine [cytosol] + Phosphate [cytosol]. L-methionine transport via ABC system (periplasm), encoded by k141_112_15 or k141_280_73 or k141_328_39.
- M-Xylene [periplasm] ⇌ M-Xylene [cytosol]. Passive diffusion, no gene assigned.
- Nitrogen [periplasm] ⇌ Nitrogen [cytosol]. Nitrogen exchange, diffusion (periplasm), no gene assigned.
- H+ [periplasm] + Ammonium [cytosol] → H+ [cytosol] + Ammonium [periplasm]. Ammonia transport out via proton antiport, encoded by k141_328_33.
- ATP [cytosol] + H2O [cytosol] + Nitrate [periplasm] → ADP [cytosol] + H+ [cytosol] + Nitrate [cytosol] + Phosphate [cytosol]. Nitrate transport via ABC system (periplasm) (EC 3.6.3.26), encoded by k141_83_15.
- ATP [cytosol] + H2O [cytosol] + Ornithine [periplasm] → ADP [cytosol] + H+ [cytosol] + Ornithine [cytosol] + Phosphate [cytosol]. Ornithine transport via ABC system (periplasm) (EC 3.6.3.21), encoded by k141_206_87 or k141_328_99.
- ATP [cytosol] + H2O [cytosol] + 1,2-didodecanoyl-sn-glycerol 3-phosphate [cytosol] → ADP [cytosol] + H+ [cytosol] + 1,2-didodecanoyl-sn-glycerol 3-phosphate [periplasm] + Phosphate [cytosol]. Phosphatidate transport via ABC system (n-C12:0, periplasm), encoded by k141_206_54.
- ATP [cytosol] + H2O [cytosol] + 1,2-ditetradecanoyl-sn-glycerol 3-phosphate [cytosol] → ADP [cytosol] + H+ [cytosol] + 1,2-ditetradecanoyl-sn-glycerol 3-phosphate [periplasm] + Phosphate [cytosol]. Phosphatidate transport via ABC system (n-C14:0, periplasm), encoded by k141_206_54.
- ATP [cytosol] + H2O [cytosol] + 1,2-ditetradec-7-enoyl-sn-glycerol 3-phosphate [cytosol] → ADP [cytosol] + H+ [cytosol] + 1,2-ditetradec-7-enoyl-sn-glycerol 3-phosphate [periplasm] + Phosphate [cytosol]. Phosphatidate transport via ABC system (n-C14:1, periplasm), encoded by k141_206_54.
- ATP [cytosol] + H2O [cytosol] + 1,2-dihexadecanoyl-sn-glycerol 3-phosphate [cytosol] → ADP [cytosol] + H+ [cytosol] + 1,2-dihexadecanoyl-sn-glycerol 3-phosphate [periplasm] + Phosphate [cytosol]. Phosphatidate transport via ABC system (n-C16:0, periplasm), encoded by k141_206_54.
- ATP [cytosol] + H2O [cytosol] + 1,2-dihexadec-9-enoyl-sn-glycerol 3-phosphate [cytosol] → ADP [cytosol] + H+ [cytosol] + 1,2-dihexadec-9-enoyl-sn-glycerol 3-phosphate [periplasm] + Phosphate [cytosol]. Phosphatidate transport via ABC system (n-C16:1, periplasm), encoded by k141_206_54.